2-Acyl-sn-glycero-3-phosphoglycerol (N-C14:1) metabolism (SMP0681627)

Organism: Shigella flexneri
Category: Metabolite Pathway / Metabolic
Propagated by homology from SMP0653534

Summary
The metabolism of 1-Acyl-sn-glycero-3-phosphoethanolamine compounds represents a tightly coordinated sequence of biosynthetic and degradative processes that connect lipid metabolism with central carbon pathways such as glycolysis. The pathway typically begins with the formation of glycerol 3-phosphate, generated through the NADPH-dependent reduction of dihydroxyacetone phosphate (DHAP) by glycerol-3-phosphate dehydrogenase, linking the lipid pathway to glycolytic intermediates. This glycerol 3-phosphate then serves as a foundational scaffold for phospholipid biosynthesis. In the first acylation step, glycerol-3-phosphate acyltransferase transfers an acyl group from a corresponding acyl-CoA (such as lauroyl-, myristoyl-, or palmitoyl-CoA) to the sn-1 position, producing a lysophosphatidic acid (LysoPA) species. A second acyl chain, typically unsaturated, is added at the sn-2 position by 1-acylglycerol-3-phosphate O-acyltransferase, forming a fully acylated phosphatidic acid (PA). This PA is then activated by CDP-diglyceride synthetase using cytidine triphosphate (CTP) to yield CDP-diacylglycerol (CDP-DG), a key intermediate in the biosynthesis of phospholipids. Through the action of phosphatidylserine synthase, L-serine is incorporated to form phosphatidylserine (PS), which is subsequently decarboxylated by phosphatidylserine decarboxylase to produce phosphatidylethanolamine (PE). This PE can then undergo N-acylation of its ethanolamine headgroup, catalyzed by phospholipase A1, which transfers an additional acyl group (often saturated) from an acyl-CoA to form 1-Acyl-sn-glycero-3-phosphoethanolamine (N-acyl-PE). At this point, the N-acyl-PE molecule may function as a membrane-associated signaling or structural lipid. However, it can also be routed back into central metabolism. Glycerophosphoryl diester phosphodiesterase hydrolyzes the compound to yield 1-acyl-sn-glycerol 3-phosphate, ethanolamine, and a proton. The liberated ethanolamine is further catabolized by ethanolamine ammonia-lyase, which converts it into acetaldehyde and ammonia. Acetaldehyde is then oxidized by acetaldehyde dehydrogenase in the presence of NAD⁺ and Coenzyme A to form acetyl-CoA, a core metabolic intermediate that feeds directly into the TCA cycle or glycolysis via the acetyl-CoA.